# Metabolic pathways - Francisella philomiragia O#319-029 (part 4 of 5)
KEGG pathway fpi01100
Organism: Francisella philomiragia O#319-029 (Prokaryotes > Bacteria > other Gammaproteobacteria > Francisella)
The steps and any description are KEGG's general ones. This genome's genes are matched to them by orthology.

## Further reactions
L-Methionine <=> S-Adenosyl-L-methionine. Orthophosphate + Diphosphate + S-Adenosyl-L-methionine <=> ATP + L-Methionine + H2O (R00177, EC 2.5.1.6). Catalysed by S-adenosylmethionine synthetase: metK (BF30_1290).
5'-Methylthioadenosine <=> 5-Methylthio-D-ribose. 5'-Methylthioadenosine + H2O <=> Adenine + 5-Methylthio-D-ribose (R01401, EC 3.2.2.9). Catalysed by adenosylhomocysteine/aminodeoxyfutalosine nucleosidase: mtnN (BF30_535).
5'-Methylthioadenosine <=> S-Methyl-5-thio-D-ribose 1-phosphate. 5'-Methylthioadenosine + Orthophosphate <=> Adenine + S-Methyl-5-thio-D-ribose 1-phosphate (R01402, EC 2.4.2.28). Catalysed by purine-nucleoside/S-methyl-5'-thioadenosine phosphorylase / adenosine deaminase: BF30_203.
5-Oxopentanoate <=> Glutarate. 5-Oxopentanoate + NAD+ + H2O <=> Glutarate + NADH + H+ (R02401, EC 1.2.1.20). Catalysed by succinate-semialdehyde dehydrogenase / glutarate-semialdehyde dehydrogenase: gabD.
L-2-Aminoadipate 6-semialdehyde <=> L-2-Aminoadipate (R13037). Catalysed by L-aminoadipate-semialdehyde dehydrogenase: BF30_1911.
alpha-D-Glucose 6-phosphate <=> beta-D-Glucose 6-phosphate (R02739, EC 5.3.1.9). Catalysed by glucose-6-phosphate isomerase: pgi.
2-Phosphoglycolate <=> Glycolate. 2-Phosphoglycolate + H2O <=> Glycolate + Orthophosphate (R01334, EC 3.1.3.18). Catalysed by phosphoglycolate phosphatase: BF30_433.
Uridine <=> alpha-D-Ribose 1-phosphate. Uridine + Orthophosphate <=> Uracil + alpha-D-Ribose 1-phosphate (R01876, EC 2.4.2.3). Catalysed by uridine phosphorylase: udp (BF30_342).
1-Deoxy-D-xylulose 5-phosphate + Iminoglycine + Thiocarboxy-[sulfur-carrier protein] <=> 2-[(2R,5Z)-2-Carboxy-4-methylthiazol-5(2H)-ylidene]ethyl phosphate. 1-Deoxy-D-xylulose 5-phosphate + Iminoglycine + Thiocarboxy-[sulfur-carrier protein] <=> 2-[(2R,5Z)-2-Carboxy-4-methylthiazol-5(2H)-ylidene]ethyl phosphate + Sulfur-carrier protein + 2 H2O (R10247, EC 2.8.1.10). Catalysed by thiazole synthase: BF30_261.
Demethylmenaquinol <=> Menaquinol. Demethylmenaquinol + S-Adenosyl-L-methionine <=> Menaquinol + S-Adenosyl-L-homocysteine (R09736, EC 2.1.1.163). Catalysed by demethylmenaquinone methyltransferase / 2-methoxy-6-polyprenyl-1,4-benzoquinol methylase: ubiE.
L-Homoserine <=> O-Succinyl-L-homoserine. Succinyl-CoA + L-Homoserine <=> CoA + O-Succinyl-L-homoserine (R01777, EC 2.3.1.46). Catalysed by homoserine O-succinyltransferase/O-acetyltransferase: BF30_509.
3-Oxoadipyl-CoA <=> Succinyl-CoA. Succinyl-CoA + Acetyl-CoA <=> CoA + 3-Oxoadipyl-CoA (R00829, EC 2.3.1.16). Catalysed by acetyl-CoA acyltransferase: BF30_1483.
Coproporphyrin III <=> Fe-coproporphyrin III. Fe-coproporphyrin III + 2 H+ <=> Coproporphyrin III + Fe2+ (R11329, EC 4.99.1.9). Catalysed by protoporphyrin/coproporphyrin ferrochelatase: hemH.
Glycine <=> Iminoglycine. Glycine + Oxygen <=> Iminoglycine + Hydrogen peroxide (R07463, EC 1.4.3.19). Catalysed by glycine oxidase: BF30_263.
(Z)-But-2-ene-1,2,3-tricarboxylate <=> (2S,3R)-3-Hydroxybutane-1,2,3-tricarboxylate. (2S,3R)-3-Hydroxybutane-1,2,3-tricarboxylate <=> (Z)-But-2-ene-1,2,3-tricarboxylate + H2O (R04425, EC 4.2.1.99). Catalysed by aconitate hydratase A / 2-methylisocitrate dehydratase: acnA.
L-Leucine <=> 4-Methyl-2-oxopentanoate. L-Leucine + 2-Oxoglutarate <=> 4-Methyl-2-oxopentanoate + L-Glutamate (R01090, EC 2.6.1.42). Catalysed by branched-chain amino acid aminotransferase: ilvE.
Oxaloacetate <=> L-Aspartate. L-Aspartate + 2-Oxoglutarate <=> Oxaloacetate + L-Glutamate (R00355, EC 2.6.1.1). Catalysed by aspartate aminotransferase: BF30_1103, BF30_185, BF30_618.
Anthraniloyl-CoA <=> 2-Methylquinolin-4-ol. Anthraniloyl-CoA + 2 Malonyl-CoA <=> 2-Methylquinolin-4-ol + 3 CO2 + 3 CoA (R12049, EC 2.3.1.-). Catalysed by acyl carrier protein: BF30_1326, BF30_1327, acpP (BF30_1603).
Indoleglycerol phosphate <=> Indole. Indoleglycerol phosphate <=> Indole + D-Glyceraldehyde 3-phosphate (R02340, EC 4.2.1.20). Catalysed by tryptophan synthase alpha chain: trpA; tryptophan synthase beta chain: trpB.
Acetate <=> Acetyl-CoA. ATP + Acetate + CoA <=> AMP + Diphosphate + Acetyl-CoA (R00235, EC 6.2.1.1). Catalysed by acetyl-CoA synthetase: acs (BF30_139).
2-Oxo-3-hydroxy-4-phosphobutanoate <=> O-Phospho-4-hydroxy-L-threonine. O-Phospho-4-hydroxy-L-threonine + 2-Oxoglutarate <=> 2-Oxo-3-hydroxy-4-phosphobutanoate + L-Glutamate (R05085, EC 2.6.1.52). Catalysed by phosphoserine aminotransferase: BF30_102.
L-Lysine <=> Cadaverine. L-Lysine <=> Cadaverine + CO2 (R00462, EC 4.1.1.18). Catalysed by lysine decarboxylase: cadA (BF30_519).
Adenosine <=> Inosine. Adenosine + H2O <=> Inosine + Ammonia (R01560, EC 3.5.4.4). Catalysed by purine-nucleoside/S-methyl-5'-thioadenosine phosphorylase / adenosine deaminase: BF30_203.
Inosine <=> Hypoxanthine. Inosine + Orthophosphate <=> Hypoxanthine + alpha-D-Ribose 1-phosphate (R01863, EC 2.4.2.1). Catalysed by purine-nucleoside phosphorylase: deoD; purine-nucleoside/S-methyl-5'-thioadenosine phosphorylase / adenosine deaminase: BF30_203.
UDP-N-acetyl-alpha-D-glucosamine <=> UDP-2-acetamido-4-dehydro-2,6-dideoxyglucose. UDP-N-acetyl-alpha-D-glucosamine <=> UDP-2-acetamido-4-dehydro-2,6-dideoxyglucose + H2O (R10266, EC 4.2.1.135). Catalysed by UDP-N-acetylglucosamine 4,6-dehydratase: BF30_1491.
5-Hydroxyisourate <=> 5-Hydroxy-2-oxo-4-ureido-2,5-dihydro-1H-imidazole-5-carboxylate. 5-Hydroxyisourate + H2O <=> 5-Hydroxy-2-oxo-4-ureido-2,5-dihydro-1H-imidazole-5-carboxylate (R06601, EC 3.5.2.17). Catalysed by 5-hydroxyisourate hydrolase: BF30_1584.
(Gal)1 (GlcNAc)2 (S)1 <=> (Gal)1 (GlcNAc)1 (S)1. G13074 + H2O <=> G01391 + N-Acetyl-D-glucosamine (R07809, EC 3.2.1.52). Catalysed by hexosaminidase: BF30_207.
(Gal)1 (GlcNAc)2 (S)2 <=> (Gal)1 (GlcNAc)1 (S)1. G13073 + H2O <=> G01391 + N-Acetyl-D-glucosamine 6-sulfate (R07810, EC 3.2.1.52). Catalysed by hexosaminidase: BF30_207.
S-Adenosyl-L-homocysteine <=> S-Ribosyl-L-homocysteine. S-Adenosyl-L-homocysteine + H2O <=> S-Ribosyl-L-homocysteine + Adenine (R00194, EC 3.2.2.9). Catalysed by adenosylhomocysteine/aminodeoxyfutalosine nucleosidase: mtnN.
Ammonia <=> L-Glutamine. ATP + L-Glutamate + Ammonia <=> ADP + Orthophosphate + L-Glutamine (R00253, EC 6.3.1.2). Catalysed by glutamine synthetase: gln1 (BF30_855).
(2R)-3-Sulfolactate <=> 3-Sulfopyruvate. (2R)-3-Sulfolactate + NAD+ <=> 3-Sulfopyruvate + NADH + H+ (R07136, EC 1.1.1.37). Catalysed by malate dehydrogenase: mdh.
L-Arginine <=> L-Ornithine + Urea. L-Arginine + H2O <=> L-Ornithine + Urea (R00551, EC 3.5.3.1). Catalysed by arginase: BF30_1478.
L-Aspartate 4-semialdehyde <=> L-2,4-Diaminobutanoate. L-Glutamate + L-Aspartate 4-semialdehyde <=> 2-Oxoglutarate + L-2,4-Diaminobutanoate (R06977, EC 2.6.1.76). Catalysed by diaminobutyrate-2-oxoglutarate transaminase: BF30_1155.
Sedoheptulose 7-phosphate <=> D-glycero-beta-D-manno-Heptose 7-phosphate (R05645, EC 5.3.1.28). Catalysed by D-sedoheptulose 7-phosphate isomerase: gmhA (BF30_934).
5-Carboxymethyl-2-hydroxymuconate <=> 5-Carboxy-2-oxohept-3-enedioate (R04379, EC 5.3.3.10). Catalysed by 5-carboxymethyl-2-hydroxymuconate isomerase: BF30_931.
Acetoacetate <=> (R)-3-Hydroxybutanoate. (R)-3-Hydroxybutanoate + NAD+ <=> Acetoacetate + NADH + H+ (R01361, EC 1.1.1.30). Catalysed by 3-hydroxybutyrate dehydrogenase: BF30_63.
Acetoacetate <=> Acetone. Acetoacetate <=> Acetone + CO2 (R01366, EC 4.1.1.4). Catalysed by acetoacetate decarboxylase: BF30_62.
1-Dephospho-KDO2-lipid A <=> 1-PEtN-KDO2-lipid A. Phosphatidylethanolamine + 1-Dephospho-KDO2-lipid A <=> Diacylglycerol + 1-PEtN-KDO2-lipid A (R12202, EC 2.7.8.43). Catalysed by lipid A ethanolaminephosphotransferase: BF30_953.
6-Amino-6-deoxyfutalosine <=> Dehypoxanthine futalosine. 6-Amino-6-deoxyfutalosine + H2O <=> Dehypoxanthine futalosine + Adenine (R10668, EC 3.2.2.30). Catalysed by adenosylhomocysteine/aminodeoxyfutalosine nucleosidase: mtnN.
L-Serine <=> Pyruvate. L-Serine <=> Pyruvate + Ammonia (R00220, EC 4.3.1.17). Catalysed by L-serine dehydratase: BF30_301.
8-Amino-7-(carboxyamino)nonanoate <=> Dethiobiotin. 8-Amino-7-(carboxyamino)nonanoate + ATP <=> Dethiobiotin + ADP + Orthophosphate (R12934, EC 6.3.3.3). Catalysed by dethiobiotin synthetase: bioD.
1D-myo-Inositol 3-phosphate <=> myo-Inositol. 1D-myo-Inositol 3-phosphate + H2O <=> myo-Inositol + Orthophosphate (R01187, EC 3.1.3.25). Catalysed by myo-inositol-1(or 4)-monophosphatase: suhB (BF30_1597).
1-Acyl-sn-glycerol 3-phosphate <=> Phosphatidate. Phosphatidate + CoA <=> 1-Acyl-sn-glycerol 3-phosphate + Acyl-CoA (R02241, EC 2.3.1.51). Catalysed by 1-acyl-sn-glycerol-3-phosphate acyltransferase: BF30_1080, BF30_1081.
UDP-2-acetamido-2,6-dideoxy-beta-L-arabino-hexos-4-ulose <=> UDP-2-acetamido-2,6-dideoxy-beta-L-lyxo-4-hexulose (R12553, EC 1.1.1.367). Catalysed by UDP-2-acetamido-2,6-beta-L-arabino-hexul-4-ose reductase: BF30_1511.
UDP-2-acetamido-2,6-dideoxy-beta-L-lyxo-4-hexulose <=> UDP-2-acetamido-2,6-dideoxy-beta-L-talose. UDP-2-acetamido-2,6-dideoxy-beta-L-lyxo-4-hexulose + NADPH + H+ <=> UDP-2-acetamido-2,6-dideoxy-beta-L-talose + NADP+ (R12552, EC 1.1.1.367). Catalysed by UDP-2-acetamido-2,6-beta-L-arabino-hexul-4-ose reductase: BF30_1511.
L-Lysine <=> N6-Hydroxy-L-lysine. L-Lysine + Oxygen + NADPH + H+ <=> N6-Hydroxy-L-lysine + NADP+ + H2O (R00448, EC 1.14.13.59). Catalysed by lysine N6-hydroxylase: BF30_1152.
Sedoheptulose 7-phosphate <=> D-glycero-alpha-D-manno-Heptose 7-phosphate (R09769, EC 5.3.1.28). Catalysed by D-sedoheptulose 7-phosphate isomerase: gmhA.
1,6-Anhydro-N-acetyl-beta-muramate <=> N-Acetylmuramic acid 6-phosphate. ATP + 1,6-Anhydro-N-acetyl-beta-muramate + H2O <=> ADP + N-Acetylmuramic acid 6-phosphate (R12755, EC 2.7.1.170). Catalysed by anhydro-N-acetylmuramic acid kinase: BF30_1617.
dTDP-4-amino-4,6-dideoxy-D-galactose <=> dTDP-4-acetamido-4,6-dideoxy-alpha-D-galactose. Acetyl-CoA + dTDP-4-amino-4,6-dideoxy-D-galactose <=> CoA + dTDP-4-acetamido-4,6-dideoxy-alpha-D-galactose (R10142, EC 2.3.1.210). Catalysed by dTDP-4-amino-4,6-dideoxy-D-galactose acyltransferase: BF30_249.
Fe-coproporphyrin III <=> Heme. Fe-coproporphyrin III + 2 S-Adenosyl-L-methionine <=> Heme + 2 CO2 + 2 5'-Deoxyadenosine + 2 L-Methionine (R12002, EC 1.3.98.6). Catalysed by AdoMet-dependent heme synthase: BF30_1936.
L-Arogenate <=> L-Phenylalanine. L-Arogenate <=> L-Phenylalanine + H2O + CO2 (R00691, EC 4.2.1.51, 4.2.1.91). Catalysed by cyclohexadienyl dehydratase: BF30_837; prephenate dehydratase: BF30_304.
Betaine <=> N,N-Dimethylglycine. Betaine + L-Homocysteine <=> N,N-Dimethylglycine + L-Methionine (R02821, EC 2.1.1.5). Catalysed by betaine-homocysteine S-methyltransferase: BF30_905.
GDP-4-dehydro-6-deoxy-D-mannose <=> GDP-L-fucose. GDP-L-fucose + NADP+ <=> GDP-4-dehydro-6-deoxy-D-mannose + NADPH + H+ (R05692, EC 1.1.1.271). Catalysed by GDP-L-fucose synthase: BF30_1497.
Hexadecanoic acid <=> Palmitoyl-CoA. ATP + Hexadecanoic acid + CoA <=> AMP + Palmitoyl-CoA + Diphosphate (R01280, EC 6.2.1.3). Catalysed by long-chain-fatty-acid---CoA ligase: fadD (BF30_1486), BF30_1675.
Ubiquinone + NADH + H+ => Ubiquinol + NAD+. Ubiquinone + NADH + H+ + 4 H+ <=> Ubiquinol + NAD+ + 4 H+ (R11945, EC 7.1.1.2). Catalysed by NADH-quinone oxidoreductase subunit A: BF30_1158; NADH-quinone oxidoreductase subunit B: BF30_1159; NADH-quinone oxidoreductase subunit C: nuoC (BF30_1160); NADH-quinone oxidoreductase subunit D: nuoD (BF30_1161); NADH-quinone oxidoreductase subunit E: nuoE (BF30_1162); NADH-quinone oxidoreductase subunit F: nuoF (BF30_1163); NADH-quinone oxidoreductase subunit G: nuoG (BF30_1164); NADH-quinone oxidoreductase subunit H: BF30_1165; NADH-quinone oxidoreductase subunit I: BF30_1166; NADH-quinone oxidoreductase subunit J: BF30_1167; NADH-quinone oxidoreductase subunit K: BF30_1168; NADH-quinone oxidoreductase subunit L: BF30_1169; NADH-quinone oxidoreductase subunit M: BF30_1170; NADH-quinone oxidoreductase subunit N: BF30_1171.
D-Ribose 5-phosphate <=> 5-Phospho-alpha-D-ribose 1-diphosphate. ATP + D-Ribose 5-phosphate <=> AMP + 5-Phospho-alpha-D-ribose 1-diphosphate (R01049, EC 2.7.6.1). Catalysed by ribose-phosphate pyrophosphokinase: prs (BF30_1852).
D-Ribose 5-phosphate + D-Glyceraldehyde 3-phosphate + L-Glutamine <=> Pyridoxal phosphate. D-Ribose 5-phosphate + D-Glyceraldehyde 3-phosphate + L-Glutamine <=> Pyridoxal phosphate + L-Glutamate + 3 H2O + Orthophosphate (R10089, EC 4.3.3.6). Catalysed by pyridoxal 5'-phosphate synthase pdxS subunit: BF30_415; pyridoxal 5'-phosphate synthase pdxT subunit: pdxT (BF30_414).
2-Oxoadipate <=> Glutaryl-CoA. 2-Oxoadipate + CoA + NAD+ <=> Glutaryl-CoA + CO2 + NADH + H+ (R01933, EC 1.2.1.-). Catalysed by dihydrolipoyl dehydrogenase: lpdA; 2-oxoglutarate dehydrogenase E2 component (dihydrolipoamide succinyltransferase): sucB.
Cadaverine <=> N-Hydroxycadaverine. Cadaverine + FADH2 + Oxygen <=> N-Hydroxycadaverine + FAD + H2O (R13598, EC 1.14.13.-). Catalysed by putrescine/cadaverine/1,3-diaminopropane N-hydroxylase: BF30_1152.
Malonyl-[acyl-carrier protein] + Hexadecanoyl-[acp] <=> 3-Oxostearoyl-[acp]. Hexadecanoyl-[acp] + Malonyl-[acyl-carrier protein] <=> 3-Oxostearoyl-[acp] + Acyl-carrier protein + CO2 (R07762, EC 2.3.1.179, 2.3.1.41). Catalysed by 3-oxoacyl-[acyl-carrier-protein] synthase I: BF30_1330; 3-oxoacyl-[acyl-carrier-protein] synthase II: BF30_1333, fabF.
3-Oxostearoyl-[acp] <=> (3R)-3-Hydroxyoctadecanoyl-[acyl-carrier protein]. 3-Oxostearoyl-[acp] + NADPH + H+ <=> (3R)-3-Hydroxyoctadecanoyl-[acyl-carrier protein] + NADP+ (R07763, EC 1.1.1.100). Catalysed by 3-oxoacyl-[acyl-carrier protein] reductase: BF30_1332, fabG.
(3R)-3-Hydroxyoctadecanoyl-[acyl-carrier protein] <=> (2E)-Octadecenoyl-[acp]. (3R)-3-Hydroxyoctadecanoyl-[acyl-carrier protein] <=> (2E)-Octadecenoyl-[acp] + H2O (R07764, EC 2.3.1.-, 4.2.1.-). Catalysed by 3-hydroxyacyl-[acyl-carrier-protein] dehydratase: BF30_1323, fabZ.
(2E)-Octadecenoyl-[acp] <=> Octadecanoyl-[acyl-carrier protein]. (2E)-Octadecenoyl-[acp] + NADH + H+ <=> Octadecanoyl-[acyl-carrier protein] + NAD+ (R07765, EC 1.3.1.9). Catalysed by enoyl-[acyl-carrier protein] reductase I: fabI.
Octanoic acid <=> [Lipoyl-carrier protein E2]-N6-octanoyl-L-lysine. ATP + Octanoic acid + Lipoyl-carrier protein E2 <=> [Lipoyl-carrier protein E2]-N6-octanoyl-L-lysine + AMP + Diphosphate (R12429, EC 6.3.1.20). Catalysed by lipoate---protein ligase: BF30_1867.
Retinol <=> Retinal. Retinol + NAD+ <=> Retinal + NADH + H+ (R02124, EC 1.1.1.1). Catalysed by S-(hydroxymethyl)glutathione dehydrogenase / alcohol dehydrogenase: BF30_619.
CoA <=> Acyl-carrier protein. CoA + Apo-[acyl-carrier protein] <=> Adenosine 3',5'-bisphosphate + Acyl-carrier protein (R01625, EC 2.7.8.-). Catalysed by 4'-phosphopantetheinyl transferase: BF30_1129.
Propanoyl-CoA <=> Propanoyl phosphate. Propanoyl-CoA + Orthophosphate <=> Propanoyl phosphate + CoA (R00921, EC 2.3.1.8). Catalysed by phosphate acetyltransferase: pta.
Propanoyl-CoA <=> 2-Methylacetoacetyl-CoA. Propanoyl-CoA + Acetyl-CoA <=> CoA + 2-Methylacetoacetyl-CoA (R00927, EC 2.3.1.16). Catalysed by acetyl-CoA acyltransferase: BF30_1483.
L-Glutamate <=> L-Glutamine. L-Glutamine + H2O <=> L-Glutamate + Ammonia (R00256, EC 3.5.1.2, 6.3.5.5). Catalysed by glutaminase: glsA (BF30_856); carbamoyl-phosphate synthase large subunit: carB; carbamoyl-phosphate synthase small subunit: carA.
2-Oxoglutaramate <=> 2-Oxoglutarate. 2-Oxoglutaramate + H2O <=> 2-Oxoglutarate + Ammonia (R00269, EC 3.5.1.3). Catalysed by omega-amidase: BF30_1551.
L-Glutamate <=> D-Glutamate (R00260, EC 5.1.1.3). Catalysed by glutamate racemase: murI (BF30_265).
L-Glutamate <=> (S)-1-Pyrroline-5-carboxylate. (S)-1-Pyrroline-5-carboxylate + NAD+ + 2 H2O <=> L-Glutamate + NADH + H+ (R00707, EC 1.2.1.88). Catalysed by RHH-type transcriptional regulator, proline utilization regulon repressor / proline dehydrogenase / delta 1-pyrroline-5-carboxylate dehydrogenase: BF30_170.
(4R)-4-Hydroxy-2-oxoglutarate <=> L-erythro-4-Hydroxyglutamate. L-erythro-4-Hydroxyglutamate + 2-Oxoglutarate <=> (4R)-4-Hydroxy-2-oxoglutarate + L-Glutamate (R05052, EC 2.6.1.1). Catalysed by aspartate aminotransferase: BF30_1103, BF30_185, BF30_618.
L-erythro-4-Hydroxyglutamate <=> L-1-Pyrroline-3-hydroxy-5-carboxylate. L-1-Pyrroline-3-hydroxy-5-carboxylate + NAD+ + 2 H2O <=> L-erythro-4-Hydroxyglutamate + NADH + H+ (R04444, EC 1.2.1.88). Catalysed by RHH-type transcriptional regulator, proline utilization regulon repressor / proline dehydrogenase / delta 1-pyrroline-5-carboxylate dehydrogenase: BF30_170.
L-erythro-4-Hydroxyglutamate <=> L-1-Pyrroline-3-hydroxy-5-carboxylate. L-1-Pyrroline-3-hydroxy-5-carboxylate + NADP+ + 2 H2O <=> L-erythro-4-Hydroxyglutamate + NADPH + H+ (R04445, EC 1.2.1.88). Catalysed by RHH-type transcriptional regulator, proline utilization regulon repressor / proline dehydrogenase / delta 1-pyrroline-5-carboxylate dehydrogenase: BF30_170.
L-erythro-4-Hydroxyglutamate <=> L-4-Hydroxyglutamate semialdehyde. L-erythro-4-Hydroxyglutamate + NADH + H+ <=> L-4-Hydroxyglutamate semialdehyde + NAD+ + H2O (R05051, EC 1.2.1.88). Catalysed by RHH-type transcriptional regulator, proline utilization regulon repressor / proline dehydrogenase / delta 1-pyrroline-5-carboxylate dehydrogenase: BF30_170.
Pyridoxine <=> Pyridoxine phosphate. ATP + Pyridoxine <=> ADP + Pyridoxine phosphate (R01909, EC 2.7.1.35). Catalysed by pyridoxine kinase: BF30_832.
Glycine <=> L-2-Amino-3-oxobutanoic acid. Acetyl-CoA + Glycine <=> CoA + L-2-Amino-3-oxobutanoic acid (R00371, EC 2.3.1.29). Catalysed by glycine C-acetyltransferase: kbl (BF30_390).
Glycine <=> L-Threonine. L-Threonine <=> Glycine + Acetaldehyde (R00751, EC 4.1.2.48). Catalysed by threonine aldolase: BF30_278.
L-Threonine <=> L-2-Amino-3-oxobutanoic acid. L-Threonine + NAD+ <=> L-2-Amino-3-oxobutanoic acid + NADH + H+ (R01465, EC 1.1.1.103). Catalysed by threonine 3-dehydrogenase: tdh (BF30_391).
Pyruvate <=> (S)-Lactate. (S)-Lactate + 2 Ferricytochrome c <=> Pyruvate + 2 Ferrocytochrome c + 2 H+ (R00196, EC 1.1.2.3). Catalysed by L-lactate dehydrogenase (cytochrome): BF30_1871, BF30_809.
Acetate <=> Acetyl adenylate. ATP + Acetate <=> Diphosphate + Acetyl adenylate (R00316, EC 6.2.1.1). Catalysed by acetyl-CoA synthetase: acs.
Acetyl adenylate <=> Acetyl-CoA. Acetyl adenylate + CoA <=> AMP + Acetyl-CoA (R00236, EC 6.2.1.1). Catalysed by acetyl-CoA synthetase: acs.
Pyruvate <=> Acetyl-CoA. Pyruvate + CoA + NAD+ <=> Acetyl-CoA + CO2 + NADH + H+ (R00209, EC 1.2.1.104). Catalysed by pyruvate dehydrogenase E1 component: aceE (BF30_1430); dihydrolipoyl dehydrogenase: lpdA; pyruvate dehydrogenase E2 component (dihydrolipoyllysine-residue acetyltransferase): aceF (BF30_1431).
Pyruvate <=> (R)-Lactate. (R)-Lactate + Acceptor <=> Pyruvate + Reduced acceptor (R00297, EC 1.1.99.6). Catalysed by D-lactate dehydrogenase: BF30_182, BF30_1875.
L-Cysteate <=> 3-Sulfopyruvate. L-Cysteate + 2-Oxoglutarate <=> 3-Sulfopyruvate + L-Glutamate (R02433, EC 2.6.1.1). Catalysed by aspartate aminotransferase: BF30_1103, BF30_185, BF30_618.
D-Alanine <=> D-Alanyl-D-alanine. ATP + 2 D-Alanine <=> ADP + Orthophosphate + D-Alanyl-D-alanine (R01150, EC 6.3.2.4). Catalysed by D-alanine-D-alanine ligase: BF30_867.
Pyruvate <=> Mercaptopyruvate. Mercaptopyruvate + Thioredoxin <=> Hydrogen sulfide + Pyruvate + Thioredoxin disulfide (R03105, EC 2.8.1.2). Catalysed by thiosulfate/3-mercaptopyruvate sulfurtransferase: BF30_913.
3-Sulfinylpyruvate <=> 3-Sulfino-L-alanine. 3-Sulfino-L-alanine + 2-Oxoglutarate <=> 3-Sulfinylpyruvate + L-Glutamate (R02619, EC 2.6.1.1). Catalysed by aspartate aminotransferase: BF30_1103, BF30_185, BF30_618.
3-Sulfino-L-alanine <=> Sulfur dioxide. 3-Sulfino-L-alanine <=> L-Alanine + Sulfur dioxide (R00863, EC 4.1.1.12). Catalysed by aspartate 4-decarboxylase: aspD (BF30_676).
L-Cysteine + [Enzyme]-cysteine <=> [Enzyme]-S-sulfanylcysteine. [Enzyme]-cysteine + L-Cysteine <=> [Enzyme]-S-sulfanylcysteine + L-Alanine (R07460, EC 2.8.1.7). Catalysed by cysteine desulfurase: BF30_1699.
3-Sulfino-L-alanine <=> Hypotaurine. 3-Sulfino-L-alanine <=> Hypotaurine + CO2 (R02466, EC 4.1.1.15). Catalysed by glutamate decarboxylase: BF30_1130.
Taurine <=> L-Cysteate. L-Cysteate <=> Taurine + CO2 (R01682, EC 4.1.1.15). Catalysed by glutamate decarboxylase: BF30_1130.
Mercaptopyruvate <=> L-Cysteine. L-Cysteine + 2-Oxoglutarate <=> Mercaptopyruvate + Glutamate (R00896, EC 2.6.1.1). Catalysed by aspartate aminotransferase: BF30_1103, BF30_185, BF30_618.
Phosphoenolpyruvate <=> Pyruvate. Nucleoside triphosphate + Pyruvate <=> NDP + Phosphoenolpyruvate (R02320, EC 2.7.1.40). Catalysed by pyruvate kinase: pyk.
Oxaloacetate <=> L-Aspartate. L-Aspartate + H2O + Oxygen <=> Oxaloacetate + Ammonia + Hydrogen peroxide (R00357, EC 1.4.3.16). Catalysed by L-aspartate oxidase: nadB.
2-Oxoglutarate <=> Succinyl-CoA. 2-Oxoglutarate + CoA + NAD+ <=> Succinyl-CoA + CO2 + NADH + H+ (R08549, EC 1.2.1.105). Catalysed by 2-oxoglutarate dehydrogenase E1 component: sucA; dihydrolipoyl dehydrogenase: lpdA; 2-oxoglutarate dehydrogenase E2 component (dihydrolipoamide succinyltransferase): sucB.
D-Glutamate <=> D-Glutamine. D-Glutamine + H2O <=> D-Glutamate + Ammonia (R01579, EC 3.5.1.2). Catalysed by glutaminase: glsA.
L-Phenylalanine <=> 2-Phenylacetamide. L-Phenylalanine + Oxygen <=> 2-Phenylacetamide + CO2 (R00698, EC 1.11.1.21). Catalysed by catalase-peroxidase: katG (BF30_380).
4-Coumaryl alcohol <=> p-Hydroxyphenyl lignin (R04007, EC 1.11.1.21). Catalysed by catalase-peroxidase: katG.
Coniferyl alcohol <=> Guaiacyl lignin (R02596, EC 1.11.1.21). Catalysed by catalase-peroxidase: katG.
Sinapyl alcohol <=> Syringyl lignin (R03919, EC 1.11.1.21). Catalysed by catalase-peroxidase: katG.
Itaconate <=> Itaconyl-CoA. ATP + Itaconate + CoA <=> ADP + Orthophosphate + Itaconyl-CoA (R02404, EC 6.2.1.5). Catalysed by succinyl-CoA synthetase alpha subunit: sucD; succinyl-CoA synthetase beta subunit: sucC.
GTP <=> Guanosine 3'-diphosphate 5'-triphosphate. ATP + GTP <=> AMP + Guanosine 3'-diphosphate 5'-triphosphate (R00429, EC 2.7.6.5). Catalysed by GTP pyrophosphokinase: BF30_1367; GTP diphosphokinase / guanosine-3',5'-bis(diphosphate) 3'-diphosphatase: spoT (BF30_1758).
Guanosine 3'-diphosphate 5'-triphosphate <=> Guanosine 3',5'-bis(diphosphate). Guanosine 3'-diphosphate 5'-triphosphate + H2O <=> Guanosine 3',5'-bis(diphosphate) + Orthophosphate (R03409, EC 3.6.1.11, 3.6.1.40). Catalysed by exopolyphosphatase / guanosine-5'-triphosphate,3'-diphosphate pyrophosphatase: BF30_1521.
Guanosine 3',5'-bis(diphosphate) <=> GDP. Guanosine 3',5'-bis(diphosphate) + H2O <=> GDP + Diphosphate (R00336, EC 3.1.7.2). Catalysed by GTP diphosphokinase / guanosine-3',5'-bis(diphosphate) 3'-diphosphatase: spoT.
GDP <=> GTP. GTP + Pyruvate <=> GDP + Phosphoenolpyruvate (R00430, EC 2.7.1.40). Catalysed by pyruvate kinase: pyk.
Guanine <=> GMP. GMP + Diphosphate <=> Guanine + 5-Phospho-alpha-D-ribose 1-diphosphate (R01229, EC 2.4.2.8). Catalysed by hypoxanthine phosphoribosyltransferase: hpt (BF30_849).
Xanthine <=> Xanthosine 5'-phosphate. Xanthosine 5'-phosphate + Diphosphate <=> Xanthine + 5-Phospho-alpha-D-ribose 1-diphosphate (R02142, EC 2.4.2.8). Catalysed by hypoxanthine phosphoribosyltransferase: hpt.
Xanthosine <=> Xanthine. Xanthosine + Orthophosphate <=> Xanthine + alpha-D-Ribose 1-phosphate (R02297, EC 2.4.2.1). Catalysed by purine-nucleoside phosphorylase: deoD.
dGTP <=> dGMP. dGTP + H2O <=> dGMP + Diphosphate (R01855, EC 3.6.1.-). Catalysed by XTP/dITP diphosphohydrolase: rdgB (BF30_1454).
dGTP <=> Deoxyguanosine. dGTP + H2O <=> Deoxyguanosine + Triphosphate (R01856, EC 3.1.5.1). Catalysed by dGTPase: dgt (BF30_382).
Deoxyguanosine <=> Guanine. Deoxyguanosine + Orthophosphate <=> Guanine + 2-Deoxy-D-ribose 1-phosphate (R01969, EC 2.4.2.1). Catalysed by purine-nucleoside phosphorylase: deoD.
Dihydrofolate <=> Folate. Dihydrofolate + NAD+ <=> Folate + NADH + H+ (R02235, EC 1.5.1.3). Catalysed by dihydrofolate reductase: dfrA.
Folate <=> Tetrahydrofolate. Tetrahydrofolate + 2 NAD+ <=> Folate + 2 NADH + 2 H+ (R00937, EC 1.5.1.3). Catalysed by dihydrofolate reductase: dfrA.
Tetrahydrofolate <=> 10-Formyltetrahydrofolate. 10-Formyltetrahydrofolate + H2O <=> Formate + Tetrahydrofolate (R00944, EC 3.5.1.10). Catalysed by formyltetrahydrofolate deformylase: purU (BF30_387).
Folinic acid <=> 5,10-Methenyltetrahydrofolate. ATP + Folinic acid + H+ <=> ADP + Orthophosphate + 5,10-Methenyltetrahydrofolate (R02301, EC 6.3.3.2). Catalysed by 5-formyltetrahydrofolate cyclo-ligase: BF30_1705.
Tetrahydrofolate <=> 10-Formyltetrahydrofolate. L-Methionyl-tRNA + 10-Formyltetrahydrofolate <=> Tetrahydrofolate + N-Formylmethionyl-tRNA (R03940, EC 2.1.2.9). Catalysed by methionyl-tRNA formyltransferase: fmt (BF30_70).
Tetrahydrofolate <=> 5,10-Methenyltetrahydrofolate. 5'-Phosphoribosylglycinamide + 5,10-Methenyltetrahydrofolate + H2O <=> 5'-Phosphoribosyl-N-formylglycinamide + Tetrahydrofolate (R04326, EC 2.1.2.2). Catalysed by phosphoribosylglycinamide formyltransferase 1: purN.
Folate <=> Tetrahydrofolate. Tetrahydrofolate + 2 NADP+ <=> Folate + 2 NADPH + 2 H+ (R00940, EC 1.5.1.3). Catalysed by dihydrofolate reductase: dfrA.
Dihydrofolate <=> Folate. Dihydrofolate + NADP+ <=> Folate + NADPH + H+ (R02236, EC 1.5.1.3). Catalysed by dihydrofolate reductase: dfrA.
L-Methionine <=> Methanethiol. O-Acetyl-L-homoserine + Methanethiol <=> L-Methionine + Acetate (R00651, EC 2.5.1.49). Catalysed by O-acetylhomoserine (thiol)-lyase: BF30_510.
Thiosulfate <=> Sulfite. Thiosulfate + Cyanide ion <=> Sulfite + Thiocyanate (R01931, EC 2.8.1.1). Catalysed by thiosulfate/3-mercaptopyruvate sulfurtransferase: BF30_913.
P1,P4-Bis(5'-adenosyl)tetraphosphate <=> ADP. P1,P4-Bis(5'-adenosyl)tetraphosphate + H2O <=> 2 ADP (R00125, EC 3.6.1.41). Catalysed by bis(5'-nucleosyl)-tetraphosphatase (symmetrical): apaH (BF30_451).
Adenosine <=> Adenine. Adenosine + Orthophosphate <=> Adenine + alpha-D-Ribose 1-phosphate (R01561, EC 2.4.2.1). Catalysed by purine-nucleoside phosphorylase: deoD; purine-nucleoside/S-methyl-5'-thioadenosine phosphorylase / adenosine deaminase: BF30_203.
AMP <=> Adenine. AMP + Diphosphate <=> Adenine + 5-Phospho-alpha-D-ribose 1-diphosphate (R00190, EC 2.4.2.7). Catalysed by adenine phosphoribosyltransferase: apt (BF30_1206).
dATP <=> dADP. dATP + Pyruvate <=> dADP + Phosphoenolpyruvate (R01138, EC 2.7.1.40). Catalysed by pyruvate kinase: pyk.
dADP <=> dAMP. ATP + dAMP <=> ADP + dADP (R01547, EC 2.7.4.3). Catalysed by adenylate kinase: adk.
Deoxyadenosine <=> Adenine. Deoxyadenosine + Orthophosphate <=> Adenine + 2-Deoxy-D-ribose 1-phosphate (R02557, EC 2.4.2.1). Catalysed by purine-nucleoside phosphorylase: deoD.
S-Sulfanylglutathione <=> Sulfite. S-Sulfanylglutathione + Oxygen + H2O <=> Glutathione + Sulfite (R08678, EC 1.13.11.18). Catalysed by sulfur dioxygenase: ethe1 (BF30_1545).
1-(5'-Phosphoribosyl)-5-amino-4-imidazolecarboxamide <=> 5-Amino-4-imidazolecarboxyamide. 1-(5'-Phosphoribosyl)-5-amino-4-imidazolecarboxamide + Diphosphate <=> 5-Amino-4-imidazolecarboxyamide + 5-Phospho-alpha-D-ribose 1-diphosphate (R04378, EC 2.4.2.7). Catalysed by adenine phosphoribosyltransferase: apt.
Hypoxanthine <=> Deoxyinosine. Deoxyinosine + Orthophosphate <=> Hypoxanthine + 2-Deoxy-D-ribose 1-phosphate (R02748, EC 2.4.2.1). Catalysed by purine-nucleoside phosphorylase: deoD.
IMP <=> Hypoxanthine. IMP + Diphosphate <=> Hypoxanthine + 5-Phospho-alpha-D-ribose 1-diphosphate (R01132, EC 2.4.2.8). Catalysed by hypoxanthine phosphoribosyltransferase: hpt.
Dimethylallyl diphosphate <=> tRNA containing 6-isopentenyladenosine. Dimethylallyl diphosphate + tRNA adenine <=> Diphosphate + tRNA containing 6-isopentenyladenosine (R01122, EC 2.5.1.75). Catalysed by tRNA dimethylallyltransferase: miaA (BF30_1809).
D-Fructose <=> D-Fructose 6-phosphate. ATP + D-Fructose <=> ADP + D-Fructose 6-phosphate (R00760, EC 2.7.1.4). Catalysed by fructokinase: BF30_349.
D-Fructose 1-phosphate <=> Glycerone phosphate. D-Fructose 1-phosphate <=> Glycerone phosphate + D-Glyceraldehyde (R02568, EC 4.1.2.13). Catalysed by fructose-bisphosphate aldolase, class II: fba.
alpha-D-Glucose <=> beta-D-Glucose (R01602, EC 5.1.3.3). Catalysed by aldose 1-epimerase: BF30_166.
beta-D-Glucose <=> beta-D-Glucose 6-phosphate. ATP + beta-D-Glucose <=> ADP + beta-D-Glucose 6-phosphate (R01600, EC 2.7.1.2). Catalysed by glucokinase: glk; glucokinase: BF30_398, BF30_399, BF30_60.
Cytidine <=> Uridine. Cytidine + H2O <=> Uridine + Ammonia (R01878, EC 3.5.4.5). Catalysed by cytidine deaminase: cdd (BF30_343).
CMP <=> Cytidine. ATP + Cytidine <=> ADP + CMP (R00513, EC 2.7.1.48). Catalysed by uridine kinase: udk (BF30_404).
CMP <=> Cytidine. UTP + Cytidine <=> UDP + CMP (R00516). Catalysed by uridine kinase: udk.
CMP <=> Cytidine. GTP + Cytidine <=> GDP + CMP (R00517, EC 2.7.1.48). Catalysed by uridine kinase: udk.
CMP <=> Cytidine. dATP + Cytidine <=> dADP + CMP (R01548). Catalysed by uridine kinase: udk.
CMP <=> Cytidine. dGTP + Cytidine <=> dGDP + CMP (R02091). Catalysed by uridine kinase: udk.
CMP <=> Cytidine. dCTP + Cytidine <=> dCDP + CMP (R02371). Catalysed by uridine kinase: udk.
CMP <=> Cytidine. dUTP + Cytidine <=> dUDP + CMP (R02372). Catalysed by uridine kinase: udk.
CDP <=> CMP. ATP + CMP <=> ADP + CDP (R00512, EC 2.7.4.25). Catalysed by CMP/dCMP kinase: cmk (BF30_104).
dCTP <=> dUTP. dCTP + H2O <=> dUTP + Ammonia (R02325, EC 3.5.4.13). Catalysed by dCTP deaminase: dcd (BF30_2017).
dUDP <=> dUMP. ATP + dUMP <=> ADP + dUDP (R02098, EC 2.7.4.9). Catalysed by dTMP kinase: tmk.
L-Serine <=> Dehydroalanine. L-Serine <=> Dehydroalanine + H2O (R00590, EC 4.3.1.17). Catalysed by L-serine dehydratase: BF30_301.
L-Serine <=> 5,10-Methylenetetrahydromethanopterin. L-Serine + 5,6,7,8-Tetrahydromethanopterin <=> 5,10-Methylenetetrahydromethanopterin + Glycine + H2O (R09099, EC 2.1.2.1). Catalysed by glycine hydroxymethyltransferase: BF30_1688.
Chitin <=> N-Acetyl-D-glucosamine. Chitin + H2O <=> N-Acetyl-D-glucosamine + Chitin (R01206, EC 3.2.1.14). Catalysed by chitinase: BF30_1085, BF30_1385, BF30_385, BF30_386, BF30_389.
Chitin <=> Chitobiose. Chitin + H2O <=> Chitobiose + Chitin (R02334, EC 3.2.1.14). Catalysed by chitinase: BF30_1085, BF30_1385, BF30_385, BF30_386, BF30_389.
Chitobiose <=> N-Acetyl-D-glucosamine. Chitobiose + H2O <=> 2 N-Acetyl-D-glucosamine (R00022, EC 3.2.1.52). Catalysed by beta-N-acetylhexosaminidase: BF30_64; hexosaminidase: BF30_207.
Uroporphyrinogen I <=> Coproporphyrinogen I. Uroporphyrinogen I <=> Coproporphyrinogen I + 4 CO2 (R04972, EC 4.1.1.37). Catalysed by uroporphyrinogen decarboxylase: hemE.
Hydroxyproline <=> L-1-Pyrroline-3-hydroxy-5-carboxylate. Hydroxyproline + NAD+ <=> L-1-Pyrroline-3-hydroxy-5-carboxylate + NADH + H+ (R03291, EC 1.5.1.2). Catalysed by pyrroline-5-carboxylate reductase: proC.
Hydroxyproline <=> L-1-Pyrroline-3-hydroxy-5-carboxylate. Hydroxyproline + NADP+ <=> L-1-Pyrroline-3-hydroxy-5-carboxylate + NADPH + H+ (R03293, EC 1.5.1.2). Catalysed by pyrroline-5-carboxylate reductase: proC.
alpha-D-Ribose 1-phosphate <=> D-Ribose 5-phosphate (R01057, EC 5.4.2.2, 5.4.2.7). Catalysed by phosphoglucomutase: pgm; phosphopentomutase: deoB (BF30_1249).
UMP <=> Uracil. UMP + Diphosphate <=> Uracil + 5-Phospho-alpha-D-ribose 1-diphosphate (R00966, EC 2.4.2.9). Catalysed by uracil phosphoribosyltransferase: upp (BF30_388).
UMP <=> Uridine. UTP + Uridine <=> UDP + UMP (R00967). Catalysed by uridine kinase: udk.
UMP <=> Uridine. GTP + Uridine <=> GDP + UMP (R00968, EC 2.7.1.48). Catalysed by uridine kinase: udk.
UMP <=> Uridine. ITP + Uridine <=> IDP + UMP (R00970). Catalysed by uridine kinase: udk.
UMP <=> Uridine. dGTP + Uridine <=> dGDP + UMP (R01880). Catalysed by uridine kinase: udk.
